One subsystem of SRR9221928.asm1 (Gibbons-Lab/2021_microbiome_course_data), a genome-scale metabolic model of an organism or community that the file does not name: 128 reactions and 112 genes.
The model file names no subsystems; reactions are grouped by the subsystem or pathway that their identifiers have in BiGG, VMH, KEGG or MetaCyc, so a group may be only a fragment of its pathway.

1. 1,3-propanediol dehydrogenase
   3-Hydroxypropanal + H+ + NADPH ⇌ 1,3-Propanediol + NADP+  (cytosol)
   Genes: k141_102_100

2. 2-dehydro-D-gluconate reductase (NADH)
   2-Dehydro-D-gluconate + H+ + NADH → D-Gluconate + NAD+  (cytosol)
   Genes: k141_136_89

3. 5-keto-D-gluconate 5-reductase
   D-Gluconate + NAD+ ⇌ 5-Dehydro-D-gluconate + H+ + NADH  (cytosol)
   Genes: k141_107_70 or k141_369_11

4. 5-dehydro-D-gluconate reductase, EC 1.1.1.69
   5-Dehydro-D-gluconate + H+ + NADPH → D-Gluconate + NADP+  (cytosol)
   Genes: k141_369_11

5. Gluconokinase, EC 2.7.1.12
   ATP + D-Gluconate → 6-Phospho-D-gluconate + ADP + H+  (cytosol)

6. L-idonate 5-dehydrogenase, EC 1.1.1.264, 1.1.1.366
   5-Dehydro-D-gluconate + H+ + NADH ⇌ L-Idonate + NAD+  (cytosol)

7. 2-dehydro-D-gluconate reductase (NADPH), EC 1.1.1.215
   2-Dehydro-D-gluconate + H+ + NADPH → D-Gluconate + NADP+  (cytosol)
   Genes: k141_136_89

8. Alpha-amylase
   1,4-alpha-D-glucan → Maltohexaose  (cytosol)
   Genes: k141_268_231

9. Amylomaltase (maltohexaose), EC 2.4.1.25
   Maltose + Maltohexaose → D-Glucose + Maltoheptaose  (cytosol)
   Genes: k141_89_12

10. Xylose isomerase, EC 5.3.1.5
   D-Glucose ⇌ D-Fructose  (cytosol)
   Genes: k141_102_55

11. Hexokinase (D-fructose:ATP), EC 2.7.1.1, 2.7.1.4
   ATP + D-Fructose → ADP + D-Fructose 6-phosphate + H+  (cytosol)
   Genes: k141_110_31 or k141_118_39 or k141_136_20 or k141_257_141 or k141_303_245 or k141_37_57 or k141_37_87

12. Allulose 6-phosphate epimerase, EC 5.1.3.-
   Allulose 6-phosphate ⇌ D-Fructose 6-phosphate  (cytosol)
   Genes: k141_37_15

13. D-fructose 6-phosphate phosphatase
   D-Fructose 6-phosphate + H2O → D-Fructose + Phosphate  (cytosol)
   Genes: k141_268_26 or k141_276_40

14. Mannose-6-phosphate isomerase, EC 5.3.1.8
   D-Mannose 6-phosphate ⇌ D-Fructose 6-phosphate  (cytosol)
   Genes: k141_118_11 or k141_169_41 or k141_367_33

15. Maltodextrin glucosidase (maltoheptaose), EC 3.2.1.20
   H2O + Maltoheptaose → D-Glucose + Maltohexaose  (cytosol)
   Genes: k141_257_108 or k141_268_232 or k141_393_170

16. Maltodextrin glucosidase (maltohexaose), EC 3.2.1.20
   H2O + Maltohexaose → D-Glucose + Maltopentaose  (cytosol)
   Genes: k141_257_108 or k141_268_232 or k141_393_170

17. Amylomaltase (maltopentaose), EC 2.4.1.25
   Maltose + Maltopentaose → D-Glucose + Maltohexaose  (cytosol)
   Genes: k141_89_12

18. Maltodextrin phosphorylase (maltohexaose), EC 2.4.1.1
   Maltohexaose + Phosphate ⇌ D-Glucose 1-phosphate + Maltopentaose  (cytosol)
   Genes: k141_349_152

19. Maltodextrin phosphorylase (maltopentaose), EC 2.4.1.1
   Maltopentaose + Phosphate ⇌ D-Glucose 1-phosphate + Maltotetraose  (cytosol)
   Genes: k141_349_152

20. Maltodextrin phosphorylase (maltoheptaose), EC 2.4.1.1
   Maltoheptaose + Phosphate ⇌ D-Glucose 1-phosphate + Maltohexaose  (cytosol)
   Genes: k141_349_152

21. Phosphoglucomutase, EC 5.4.2.2, 5.4.2.5, 5.4.2.8
   D-Glucose 1-phosphate ⇌ D-Glucose 6-phosphate  (cytosol)
   Genes: k141_128_102 or k141_151_4 or k141_349_242 or k141_37_19

22. Alpha,alpha-trehalose-phosphate synthase (UDP-forming), EC 2.4.1.15
   D-Glucose 6-phosphate + UDPglucose → H+ + Alpha,alpha'-Trehalose 6-phosphate + UDP  (cytosol)
   Genes: k141_368_35

23. Trehalose-6-phosphate hydrolase, EC 3.2.1.122, 3.2.1.93
   H2O + Alpha,alpha'-Trehalose 6-phosphate → D-Glucose 6-phosphate + D-Glucose  (cytosol)
   Genes: k141_268_232

24. Trehalose-phosphatase, EC 3.1.3.12
   H2O + Alpha,alpha'-Trehalose 6-phosphate → Phosphate + Trehalose  (cytosol)
   Genes: k141_110_35 or k141_368_35

25. Maltose trehalose isomerase, EC 5.4.99.16
   Trehalose ⇌ Maltose  (cytosol)
   Genes: k141_268_232

26. Amylomaltase (maltotriose), EC 2.4.1.25
   Maltose + Maltotriose → D-Glucose + Maltotetraose  (cytosol)
   Genes: k141_89_12

27. Amylomaltase (maltotetraose), EC 2.4.1.25
   Maltose + Maltotetraose → D-Glucose + Maltopentaose  (cytosol)
   Genes: k141_89_12

28. Maltodextrin glucosidase (maltopentaose), EC 3.2.1.20, 3.2.1.74
   H2O + Maltopentaose → D-Glucose + Maltotetraose  (cytosol)
   Genes: k141_257_108 or k141_268_232 or k141_393_170

29. Maltodextrin glucosidase (maltotetraose)
   H2O + Maltotetraose → D-Glucose + Maltotriose  (cytosol)
   Genes: k141_257_108 or k141_268_232 or k141_393_170

30. Maltodextrin glucosidase (maltotriose), EC 3.2.1.20
   H2O + Maltotriose → D-Glucose + Maltose  (cytosol)
   Genes: k141_257_108 or k141_268_232 or k141_393_170

31. Alpha-amylase (periplasm)
   1,4-alpha-D-glucan → Maltohexaose  (periplasm)
   Genes: k141_257_108

32. N-acetylmuramate 6-phosphate hydrolase, EC 4.2.1.126
   N-acetylmuramate 6-phosphate + H2O → N-Acetyl-D-glucosamine 6-phosphate + D-Lactate  (cytosol)
   Genes: k141_89_90

33. N-acetylglucosamine-6-phosphate deacetylase, EC 3.5.1.25
   N-Acetyl-D-glucosamine 6-phosphate + H2O → Acetate + D-Glucosamine 6-phosphate  (cytosol)
   Genes: k141_128_8 or k141_128_9

34. Glucosamine-6-phosphate deaminase, EC 3.5.99.6
   D-Glucosamine 6-phosphate + H2O → D-Fructose 6-phosphate + Ammonium  (cytosol)
   Genes: k141_369_81

35. N-acetylmannosamine 6-phosphate epimerase, EC 5.1.3.9
   N-Acetyl-D-mannosamine 6-phosphate ⇌ N-Acetyl-D-glucosamine 6-phosphate  (cytosol)
   Genes: k141_73_54

36. N-Acetylneuraminate lyase, EC 4.1.3.3
   N-Acetylneuraminate → N-Acetyl-D-mannosamine + Pyruvate  (cytosol)

37. N-acetyl-D-mannosamine kinase, EC 2.7.1.60
   N-Acetyl-D-mannosamine + ATP → N-Acetyl-D-mannosamine 6-phosphate + ADP + H+  (cytosol)
   Genes: k141_118_39 or k141_257_141 or k141_73_53

38. Alcohol dehydrogenase (methanol), EC 1.1.1.244
   Methanol + NAD+ ⇌ Formaldehyde + H+ + NADH  (cytosol)
   Genes: k141_118_30

39. Alcohol dehydrogenase (butanol), EC 1.1.1.-
   Butanol + NAD+ ⇌ Butanal + H+ + NADH  (cytosol)
   Genes: k141_102_100

40. Aldehyde dehydrogenase (butanal, NAD)
   Butanal + H2O + NAD+ → Butyrate (n-C4:0) + 2 H+ + NADH  (cytosol)

41. Aldehyde dehydrogenase (phenylacetaldehyde, NAD), EC 1.2.1.39, 1.2.1.5
   H2O + NAD+ + Phenylacetaldehyde ⇌ 2 H+ + NADH + Phenylacetic acid  (cytosol)
   Genes: k141_293_196

42. Phenylacetate-CoA ligase, EC 6.2.1.30
   ATP + CoA + Phenylacetic acid → AMP + Phenylacetyl-CoA + Diphosphate  (cytosol)
   Genes: k141_369_199

43. Phenylacetyl-CoA thioesterase
   H2O + Phenylacetyl-CoA → CoA + H+ + Phenylacetic acid  (cytosol)

44. Aldehyde dehydrogenase (propanal, NADP)
   H2O + NADP+ + Propanal → 2 H+ + NADPH + Propionate (n-C3:0)  (cytosol)
   Genes: k141_102_100

45. Acetate-CoA ligase (ADP-forming), EC 6.2.1.13
   ATP + CoA + Propionate (n-C3:0) → ADP + Phosphate + Propanoyl-CoA  (cytosol)
   Genes: k141_293_192 or k141_369_9

46. Propanoyl-CoA: succinate CoA-transferase, EC 2.8.3.1
   Propanoyl-CoA + Succinate → Propionate (n-C3:0) + Succinyl-CoA  (cytosol)
   Genes: k141_293_26

47. Propionate kinase, EC 2.7.2.15
   ADP + Propanoyl phosphate ⇌ ATP + Propionate (n-C3:0)  (cytosol)
   Genes: k141_110_35

48. Methylmalonyl-CoA mutase
   Succinyl-CoA → (S)-Methylmalonyl-CoA  (cytosol)
   Genes: k141_293_151

49. Methylmalonyl-CoA decarboxylase, EC 4.1.1.41, 4.1.1.9
   H+ + (S)-Methylmalonyl-CoA → CO2 + Propanoyl-CoA  (cytosol)
   Genes: k141_128_81

50. Phosphate acetyltransferase, EC 2.3.1.222, 2.3.1.8
   Phosphate + Propanoyl-CoA → CoA + Propanoyl phosphate  (cytosol)
   Genes: k141_110_36 or k141_118_20

51. Methylmalonyl-CoA epimerase, EC 5.1.99.1
   (R)-Methylmalonyl-CoA ⇌ (S)-Methylmalonyl-CoA  (cytosol)
   Genes: k141_128_80

52. Methylmalonyl-CoA mutase, EC 5.4.99.2
   Succinyl-CoA → (R)-Methylmalonyl-CoA  (cytosol)
   Genes: k141_293_151 or (k141_293_150 and k141_293_151)

53. 3-oxoacid CoA-transferase (Succinyl-CoA: 3-methylbutanoate)
   3-Methylbutanoic acid + Succinyl-CoA ⇌ Isovaleryl-CoA + Succinate  (cytosol)
   Genes: k141_293_26

54. 3-Methylbutanoyl-CoA:(acceptor) 2,3-oxidoreductase, EC 1.3.8.4, 1.3.8.7, 1.3.99.10
   FAD + Isovaleryl-CoA ⇌ 3-Methylbut-2-enoyl-CoA + FADH2  (cytosol)
   Genes: k141_122_86

55. Allose kinase, EC 2.7.1.55
   D-Allose + ATP → ADP + D-Allose 6-phosphate + H+  (cytosol)
   Genes: k141_257_141

56. Allose 6-phosphate isomerase, EC 5.3.1.6
   D-Allose 6-phosphate ⇌ Allulose 6-phosphate  (cytosol)

57. 3,5-cyclic-nucleotide phosphodiesterase
   Cyclic diguanosine monophosphate + H2O → 5-Phosphoguanylyl(3->5)guanosine + H+  (cytosol)
   Genes: k141_110_80 or k141_303_305 or k141_303_40 or k141_89_124

58. 2,5-diketo-D-gluconate reductase
   2,5-diketo-D-gluconate + H+ + NADPH → 2-Dehydro-L-gulonate + NADP+  (cytosol)
   Genes: k141_369_205

59. 2-Dehydro-L-gulonate reductase to gluconate (NADH)
   2-Dehydro-L-gulonate + H+ + NADH → D-Gluconate + NAD+  (cytosol)
   Genes: k141_136_89

60. 2-Dehydro-L-gulonate reductase to gluconate (NADPH)
   2-Dehydro-L-gulonate + H+ + NADPH → D-Gluconate + NADP+  (cytosol)
   Genes: k141_136_89

61. 2-dehydro-L-gulonate reductase (NADH)
   2-Dehydro-L-gulonate + H+ + NADH → L-Idonate + NAD+  (cytosol)
   Genes: k141_136_89

62. 2-dehydro-L-gulonate reductase (NADPH)
   2-Dehydro-L-gulonate + H+ + NADPH → L-Idonate + NADP+  (cytosol)
   Genes: k141_136_89

63. 2,5-diketo-D-gluconate reductase (NADH)
   2,5-diketo-D-gluconate + H+ + NADH → 5-Dehydro-D-gluconate + NAD+  (cytosol)
   Genes: k141_136_89

64. 2,5-diketo-D-gluconate reductase (NADPH), EC 1.1.1.215
   2,5-diketo-D-gluconate + H+ + NADPH → 5-Dehydro-D-gluconate + NADP+  (cytosol)
   Genes: k141_136_89

65. Deoxyribokinase, EC 2.7.1.15
   ATP + Deoxyribose → 2-Deoxy-D-ribose 5-phosphate + ADP + H+  (cytosol)
   Genes: k141_37_57

66. Deoxyribose-phosphate aldolase, EC 4.1.2.4
   2-Deoxy-D-ribose 5-phosphate → Acetaldehyde + Glyceraldehyde 3-phosphate  (cytosol)
   Genes: k141_136_101

67. Aldehyde dehydrogenase (acetaldehyde, NAD), EC 1.2.1.3, 1.2.1.5
   Acetaldehyde + H2O + NAD+ → Acetate + 2 H+ + NADH  (cytosol)
   Genes: k141_293_196 or k141_349_231

68. Aldehyde dehydrogenase (acetaldehyde, NADP), EC 1.2.1.-, 1.2.1.4, 1.2.1.5
   Acetaldehyde + H2O + NADP+ → Acetate + 2 H+ + NADPH  (cytosol)
   Genes: k141_102_100 or k141_128_55 or k141_293_196

69. Glyceraldehyde-3-phosphate phosphatase
   Glyceraldehyde 3-phosphate + H2O → D-Glyceraldehyde + Phosphate  (cytosol)
   Genes: k141_369_197

70. Alcohol dehydrogenase (glycerol), EC 1.1.1.21, 1.1.1.72
   D-Glyceraldehyde + H+ + NADH ⇌ Glycerol + NAD+  (cytosol)
   Genes: k141_102_100 or k141_293_236

71. Glycerol kinase, EC 2.7.1.30
   ATP + Glycerol → ADP + Glycerol 3-phosphate + H+  (cytosol)
   Genes: k141_178_21

72. Glycerol-3-phosphate dehydrogenase (NADP), EC 1.1.1.94
   Glycerol 3-phosphate + NADP+ ⇌ Dihydroxyacetone phosphate + H+ + NADPH  (cytosol)
   Genes: k141_128_99

73. Alkaline phosphatase, EC 3.1.3.1, 3.1.3.2
   Dihydroxyacetone phosphate + H2O → Dihydroxyacetone + Phosphate  (cytosol)
   Genes: k141_268_252 or k141_393_77

74. Dihydroxyacetone phosphotransferase, EC 2.7.1.121
   Dihydroxyacetone + Phosphoenolpyruvate → Dihydroxyacetone phosphate + Pyruvate  (cytosol)
   Genes: k141_174_9 or (k141_174_9 and k141_268_126)

75. Rhamnulose-1-phosphate aldolase, EC 4.1.2.19
   L-Rhamnulose 1-phosphate ⇌ Dihydroxyacetone phosphate + L-Lactaldehyde  (cytosol)
   Genes: k141_303_63 or k141_303_66

76. Tagatose-bisphosphate aldolase, EC 4.1.2.40
   D-Tagatose 1,6-biphosphate ⇌ Dihydroxyacetone phosphate + Glyceraldehyde 3-phosphate  (cytosol)
   Genes: k141_349_72

77. Lactaldehyde dehydrogenase, EC 1.2.1.22
   H2O + L-Lactaldehyde + NAD+ → 2 H+ + L-Lactate + NADH  (cytosol)
   Genes: k141_349_231

78. Lacaldehyde reductase (S-propane-1,2-diol forming), EC 1.1.1.77
   H+ + L-Lactaldehyde + NADH ⇌ (S)-Propane-1,2-diol + NAD+  (cytosol)
   Genes: k141_102_100

79. D(-)-tartrate dehydratase, EC 4.2.1.81
   D-tartrate → H2O + Oxaloacetate  (cytosol)
   Genes: k141_129_81

80. D-xylonate dehydratase
   D-Xylonate ⇌ 2-dehydro-3-deoxy-D-arabinonate + H2O  (cytosol)
   Genes: k141_128_72

81. D-fructose 1-phosphate phosphatase
   D-Fructose 1-phosphate + H2O → D-Fructose + Phosphate  (cytosol)
   Genes: k141_268_26 or k141_276_40

82. Beta-fructofuranosidase, EC 3.2.1.26
   H2O + Sucrose 6-phosphate → D-Fructose + D-Glucose 6-phosphate  (cytosol)
   Genes: k141_110_32

83. Fructose-1-phosphate kinase, EC 2.7.1.56
   ATP + D-Fructose 1-phosphate → ADP + D-Fructose 1,6-bisphosphate + H+  (cytosol)
   Genes: k141_110_31 or k141_37_57

84. Glycerol 2-phosphate phosphatase (periplasmic), EC 3.1.3.19
   Glycerol 2-phosphate + H2O → Glycerol + Phosphate  (periplasm)
   Genes: k141_393_77

85. A-galactosidase (melibiose), EC 3.2.1.22
   H2O + Melibiose → D-Galactose + D-Glucose  (cytosol)
   Genes: k141_257_108 or k141_304_77 or k141_393_170 or k141_89_99

86. Galactokinase, EC 2.7.1.6
   ATP + D-Galactose ⇌ ADP + Alpha-D-Galactose 1-phosphate + H+  (cytosol)
   Genes: k141_37_47

87. Glucuronate isomerase (D-glucuronate), EC 5.3.1.12
   D-Glucuronate ⇌ D-Fructuronate  (cytosol)
   Genes: k141_393_73

88. Mannonate oxidoreductase, EC 1.1.1.57
   D-Mannonate + NAD+ ⇌ D-Fructuronate + H+ + NADH  (cytosol)

89. Glucuronate isomerase (D-galacturonate), EC 5.3.1.12
   D-Galacturonate ⇌ D-Tagaturonate  (cytosol)
   Genes: k141_393_73

90. Hydroxypyruvate isomerase, EC 5.3.1.22
   Hydroxypyruvate ⇌ 2-Hydroxy-3-oxopropanoate  (cytosol)
   Genes: k141_37_74

91. Tartronate semialdehyde reductase, EC 1.1.1.60
   2-Hydroxy-3-oxopropanoate + H+ + NADH ⇌ (R)-Glycerate + NAD+  (cytosol)

92. Hydroxypyruvate reductase (NADH), EC 1.1.1.26, 1.1.1.29, 1.1.1.81
   H+ + Hydroxypyruvate + NADH → (R)-Glycerate + NAD+  (cytosol)
   Genes: k141_129_18 or k141_136_89 or k141_268_100 or k141_304_21

93. Hydroxypyruvate reductase (NADPH), EC 1.1.1.79, 1.1.1.81
   H+ + Hydroxypyruvate + NADPH → (R)-Glycerate + NADP+  (cytosol)
   Genes: k141_129_18 or k141_136_89

94. Ketoinositol reductase
   2-Inosose + H+ + NADPH → Myo-Inositol + NADP+  (cytosol)
   Genes: k141_276_63 or k141_349_195

95. B-galactosidase, EC 3.2.1.108, 3.2.1.23
   H2O + Lactose → D-Galactose + D-Glucose  (cytosol)
   Genes: k141_268_174 or k141_393_207

96. B-galactosidase, EC 3.2.1.108, 3.2.1.23
   H2O + Lactose → D-Galactose + D-Glucose  (periplasm)
   Genes: k141_304_2 or k141_393_208

97. Lyxose isomerase, EC 5.3.1.-
   L-Lyxose → L-Xylulose  (cytosol)
   Genes: k141_303_65

98. L-xylulokinase, EC 2.7.1.53
   ATP + L-Xylulose → ADP + H+ + L-Xylulose 5-phosphate  (cytosol)
   Genes: k141_102_56

99. L-xylulose 5-phosphate 3-epimerase, EC 5.-.-.-, 5.1.3.22
   L-Xylulose 5-phosphate → L-Ribulose 5-phosphate  (cytosol)

100. L-ribulose-phosphate 4-epimerase, EC 5.1.3.4
   L-Ribulose 5-phosphate ⇌ D-Xylulose 5-phosphate  (cytosol)
   Genes: k141_37_15

101. 2-O-alpha-mannosyl-6-phosphate-D-glycerate hydrolase, EC 3.2.1.170
   H2O + 2(alpha-D-Mannosyl-6-phosphate)-D-glycerate → (R)-Glycerate + D-Mannose 6-phosphate  (cytosol)
   Genes: k141_368_154

102. Mannose 6-phosphate phosphatase
   H2O + D-Mannose 6-phosphate → D-Mannose + Phosphate  (cytosol)
   Genes: k141_268_26 or k141_369_197

103. Hexokinase (D-mannose:ATP), EC 2.7.1.1, 2.7.1.7
   ATP + D-Mannose → ADP + H+ + D-Mannose 6-phosphate  (cytosol)
   Genes: k141_136_20 or k141_257_141

104. Phosphomannomutase, EC 5.4.2.8
   D-Mannose 1-phosphate ⇌ D-Mannose 6-phosphate  (cytosol)
   Genes: k141_169_49 or k141_349_242 or k141_37_19

105. 2-methylcitrate dehydratase, EC 4.2.1.79
   2-Methylcitrate → Cis-2-Methylaconitate + H2O  (cytosol)

106. 2-methylisocitrate dehydratase, EC 4.2.1.99
   Cis-2-Methylaconitate + H2O ⇌ Methylisocitrate  (cytosol)
   Genes: k141_268_83

107. D-mannonate hydrolyase, EC 4.2.1.8
   D-Mannonate → 2-Dehydro-3-deoxy-D-gluconate + H2O  (cytosol)
   Genes: k141_304_9

108. 2-dehydro-3-deoxygluconokinase, EC 2.7.1.178, 2.7.1.45
   2-Dehydro-3-deoxy-D-gluconate + ATP → 2-Dehydro-3-deoxy-D-gluconate 6-phosphate + ADP + H+  (cytosol)
   Genes: k141_303_245 or k141_393_71

109. 2-Oxobutanoate formate lyase, EC 2.3.1.54
   2-Oxobutanoate + CoA → Formate + Propanoyl-CoA  (cytosol)
   Genes: k141_102_52 or k141_110_14 or (k141_102_51 and k141_102_52) or (k141_102_52 and k141_73_56) or (k141_110_13 and k141_110_14)

110. Phosphofructokinase, EC 2.7.1.11, 2.7.1.144, 2.7.1.56
   ATP + D-Tagatose 6-phosphate → ADP + H+ + D-Tagatose 1,6-biphosphate  (cytosol)
   Genes: k141_129_12 or k141_368_187 or k141_37_57

111. Phosphoglycolate phosphatase, EC 3.1.3.18
   2-Phosphoglycolate + H2O → Glycolate + Phosphate  (cytosol)
   Genes: k141_276_40 or k141_368_79 or k141_369_197

112. Propane-1,2-diol:NADP+ 1-oxidoreductase, EC 1.1.1
   H+ + D-Lactaldehyde + NADPH → (R)-Propane-1,2-diol + NADP+  (cytosol)
   Genes: k141_304_28 or k141_304_66

113. Phosphopentomutase, EC 5.4.2.2, 5.4.2.7
   Alpha-D-Ribose 1-phosphate ⇌ Alpha-D-Ribose 5-phosphate  (cytosol)
   Genes: k141_349_242 or k141_37_19

114. Ribose 5-phosphate phosphatase
   H2O + Alpha-D-Ribose 5-phosphate → Phosphate + D-Ribose  (cytosol)
   Genes: k141_268_26 or k141_276_40

115. Ribokinase, EC 2.7.1.15
   ATP + D-Ribose → ADP + H+ + Alpha-D-Ribose 5-phosphate  (cytosol)
   Genes: k141_37_57

116. Ribose 5-phosphate phosphatase
   H2O + Alpha-D-Ribose 5-phosphate → Phosphate + D-Ribose  (periplasm)
   Genes: k141_393_77

117. L-rhamnose isomerase, EC 5.3.1.14
   L-Rhamnose ⇌ L-Rhamnulose  (cytosol)
   Genes: k141_303_65

118. Rhamnulokinase, EC 2.7.1.5
   ATP + L-Rhamnulose → ADP + H+ + L-Rhamnulose 1-phosphate  (cytosol)
   Genes: k141_303_66

119. Ribulose-5-Phosphate Phosphatase
   H2O + D-Ribulose 5-phosphate → Phosphate + D-Ribulose  (cytosol)
   Genes: k141_276_40

120. Sucrose hydrolyzing enzyme, EC 2.4.1.10, 2.4.1.4, 2.4.1.9, 3.2.1.10, 3.2.1.20, 3.2.1.26, 3.2.1.48
   H2O + Sucrose → D-Fructose + D-Glucose  (cytosol)
   Genes: k141_110_32 or k141_268_232

121. UDPglucose 4-epimerase, EC 5.1.3.2
   UDPglucose ⇌ UDPgalactose  (cytosol)
   Genes: k141_122_38 or k141_169_50 or k141_178_36 or k141_367_20 or k141_369_32 or k141_393_191 or k141_73_28 or k141_89_35

122. Acyl-CoA dehydrogenase (pentanoyl-CoA)
   FAD + Pentanoyl-CoA ⇌ FADH2 + Pent-2-enoyl-CoA  (cytosol)
   Genes: k141_122_86

123. Xylose isomerase, EC 5.3.1.5
   D-Xylose ⇌ D-Xylulose  (cytosol)
   Genes: k141_102_55

124. Xylulokinase, EC 2.7.1.17
   ATP + D-Xylulose → ADP + H+ + D-Xylulose 5-phosphate  (cytosol)
   Genes: k141_102_56

125. Gamma-glutamyl-gamma aminobutyric acid dehydrogenase, EC 1.2.1.-
   Gamma-glutamyl-gamma-butyraldehyde + H2O + NADP+ ⇌ Gamma-glutamyl-gamma aminobutyric acid + 2 H+ + NADPH  (cytosol)

126. Gamma-glutamyl-gamma-aminobutyric acid hydrolase, EC 3.5.1.94
   Gamma-glutamyl-gamma aminobutyric acid + H2O → 4-Aminobutanoate + L-Glutamate  (cytosol)
   Genes: k141_257_116 or k141_257_117

127. Gamma glutamyl putrescine synthase, EC 6.3.1.11
   ATP + L-Glutamate + Putrescine → ADP + Gamma-glutamyl-putrescine + H+ + Phosphate  (cytosol)

128. Gamma glutamyl putrescine oxidase
   Gamma-glutamyl-putrescine + H2O + O2 → Gamma-glutamyl-gamma-butyraldehyde + Hydrogen peroxide + Ammonium  (cytosol)

Subsystem: Alternate Carbon Metabolism